Lysine biosynthesis in Clostridium sp. (strain SY8519)
Subsystem of Path2Models BMID000000141899, a genome-scale metabolic model of Clostridium sp. (strain SY8519). It holds 15 reactions and 23 genes.
The model assigns no subsystems; reactions are grouped by the KEGG pathway of their KEGG reaction, so a group may be only a fragment of its pathway. Arrows are two-way because the pipeline did not curate directions.

1. ATP:L-aspartate 4-phosphotransferase (MNXR861_i), EC 2.7.2.4
   ATP + L-aspartate(1-) <-> 4-phosphonato-L-aspartic acid(2-) + ADP  (intracellular)
   Genes: CXIVA_20330 or MetaCyc_GHDR_2083_MONOMER
   KEGG R00480

2. L-Aspartate-4-semialdehyde:NADP+ oxidoreductase (phosphorylating) (MNXR832_i), EC 1.2.1.11
   H(+) + 4-phosphonato-L-aspartic acid(2-) + NADPH <-> L-aspartate 4-semialdehyde + NADP(+) + phosphate  (intracellular)
   Genes: CXIVA_24130 or MetaCyc_GHDR_2465_MONOMER
   KEGG R02291

3. L-Homoserine:NAD+ oxidoreductase (MNXR3044_i), EC 1.1.1.3
   H(+) + NADH(2-) + L-aspartate 4-semialdehyde <-> L-homoserine zwitterion + NAD(+)  (intracellular)
   Genes: CXIVA_02060 or CXIVA_09500
   KEGG R01773

4. L-homoserine:NADP+ oxidoreductase (MNXR3045_i), EC 1.1.1.3
   H(+) + L-aspartate 4-semialdehyde + NADPH <-> L-homoserine zwitterion + NADP(+)  (intracellular)
   Genes: CXIVA_02060 or CXIVA_09500 or MetaCyc_GHDR_228_MONOMER
   KEGG R01775

5. 2,3,4,5-Tetrahydrodipicolinate:NADP+ oxidoreductase (MNXR1556_i), EC 1.3.1.26
   H(+) + NADPH + (S)-2,3-dihydrodipicolinate <-> (S)-2,3,4,5-tetrahydrodipicolinate(2-) + NADP(+)  (intracellular)
   Genes: CXIVA_05510
   KEGG R04199

6. LL-2,6-diaminoheptanedioate:2-oxoglutarate aminotransferase (MNXR33992_i), EC 2.6.1.83
   H(+) + H2O + (S)-2,3,4,5-tetrahydrodipicolinate(2-) + L-glutamate <-> 2-oxoglutarate + (2S,6S)-2,6-diaminopimelic acid dizwitterion  (intracellular)
   Genes: CXIVA_05550
   KEGG R07613

7. N-Succinyl-LL-2,6-diaminoheptanedioate amidohydrolase (MNXR4792_i), EC 3.5.1.18
   succinate(2-) + (2S,6S)-2,6-diaminopimelic acid dizwitterion <-> N-(3-carboxylatopropionyl)-LL-2,6-diaminopimelate(2-) + H2O  (intracellular)
   Genes: CXIVA_04030
   KEGG R02734

8. N-Succinyl-L-2,6-diaminoheptanedioate:2-oxoglutarate amino-transferase (MNXR32377_i), EC 2.6.1.17
   L-2-succinylamino-6-oxoheptanedioate(3-) + L-glutamate <-> N-(3-carboxylatopropionyl)-LL-2,6-diaminopimelate(2-) + 2-oxoglutarate  (intracellular)
   Genes: CXIVA_21530
   KEGG R04475

9. LL-2,6-Diaminoheptanedioate 2-epimerase (MNXR1432_i), EC 5.1.1.7
   (2S,6S)-2,6-diaminopimelic acid dizwitterion <-> meso-2,6-diaminopimelic acid dizwitterion  (intracellular)
   Genes: CXIVA_01050 or MetaCyc_GHDR_111_MONOMER
   KEGG R02735

10. meso-2,6-diaminoheptanedioate carboxy-lyase (L-lysine-forming) (MNXR1430_i), EC 4.1.1.20
   H(+) + meso-2,6-diaminopimelic acid dizwitterion <-> CO(2) + L-lysinium(1+)  (intracellular)
   Genes: CXIVA_20420
   KEGG R00451

11. UDP-N-acetylmuramoyl-L-alanyl-D-glutamate:(L)-meso-2,6-diaminoheptanedioate gamma-ligase (ADP-forming) (MNXR5186_i), EC 6.3.2.13
   H(+) + UDP-N-acetylmuramoyl-L-alanyl-D-gamma-glutamyl-meso-2,6-diaminoheptanedioate(4-) + ADP + phosphate <-> ATP + meso-2,6-diaminopimelic acid dizwitterion + UDP-N-acetylmuramoyl-L-alanyl-D-glutamate(4-)  (intracellular)
   Genes: CXIVA_01040 or MetaCyc_GHDR_110_MONOMER
   KEGG R02788

12. 2,3,4,5-Tetrahydrodipicolinate:NAD+ oxidoreductase (MNXR15595_i), EC 1.3.1.26
   H(+) + NADH(2-) + (S)-2,3-dihydrodipicolinate <-> (S)-2,3,4,5-tetrahydrodipicolinate(2-) + NAD(+)  (intracellular)
   Genes: CXIVA_05510
   KEGG R04198

13. L-aspartate-4-semialdehyde hydro-lyase [adding pyruvate and cyclizing; (2S,4S)-4-hydroxy-2,3,4,5-tetrahydrodipicolinate-forming] (MNXR61396_i), EC 4.3.3.-, 4.3.3.7
   pyruvate + L-aspartate 4-semialdehyde <-> H(+) + H2O + (4S)-4-hydroxy-2,3,4,5-tetrahydro-(2S)-dipicolinate  (intracellular)
   Genes: CXIVA_05520 or CXIVA_20300 or MetaCyc_GHDR_410_MONOMER or MetaCyc_GHDR_1650_MONOMER
   KEGG R10147

14. UDP-N-acetylmuramoyl-L-alanyl-D-glutamyl-meso-2,6-diaminoheptanedioate:D-alanyl-D-alanine ligase(ADP-forming) (MNXR5251_i), EC 6.3.2.10, 6.3.2.15
   H(+) + UDP-N-acetylmuramoyl-L-alanyl-D-glutamyl-6-carboxy-L-lysyl-D-alanyl-D-alanine + ADP + phosphate <-> UDP-N-acetylmuramoyl-L-alanyl-D-gamma-glutamyl-meso-2,6-diaminoheptanedioate(4-) + ATP + D-alanyl-D-alanine  (intracellular)
   Genes: CXIVA_08950 or MetaCyc_GHDR_919_MONOMER
   KEGG R04617

15. 2-Hydroxybutane-1,2,4-tricarboxylate hydro-lyase (MNXR3441_i), EC 4.2.1.114, 4.2.1.36, 4.2.1.79
   H2O + but-1-ene-1,2,4-tricarboxylate <-> (2R)-homocitrate  (intracellular)
   Genes: CXIVA_08510
   KEGG R03444